AGORA2 Salmonella enterica subsp enterica serovar Newport str CVM 21559, a genome-scale metabolic model of Salmonella enterica subsp enterica serovar Newport str CVM 21559: subsystems with one or two reactions

1. 2-chloro-2,5-dihydro-5-oxofuran-2-acetate lyase (decyclizing)
   2-Chloro-cis,cis-muconate + H+ <-> Hydrochloric Acid + trans-4-Carboxymethylenebut-2-en-4-olide  (cytosol)
   Genes: WP_001129708.1
2. (2R)-2-chloro-2,5-dihydro-5-oxofuran-2-acetate lyase (ring-opening)
   2-Chloro-2,5-dihydro-5-oxofuran-2-acetate <-> 3-Chloro-cis,cis-muconate + H+  (cytosol)
   Genes: WP_001129708.1
Subsystem: Chlorocyclohexane and chlorobenzene degradation

1. (3S)-3-Hydroxyacyl-CoA:NAD+ oxidoreductase
   (Hydroxymethylphenyl)succinyl-CoA + NAD+ <-> Benzoylsuccinyl-CoA + H+ + NADH  (cytosol)
   Genes: SEEN559_RS39490 or SEEN559_RS39680
2. 4-Carboxymethyl-4-methylbut-2-en-1,4-olide methylmutase
   4-Methylmuconolactone <-> 3-Methylmuconolactone  (cytosol)
   Genes: WP_000098736.1
Subsystem: Toluene degradation

1. 3-Hydroxypropionyl-CoA hydro-lyase
   3-hydroxypropanoyl-CoA(4-) <-> H2O + acryloyl-CoA(4-)  (cytosol)
   Genes: (SEEN559_RS39490 or SEEN559_RS39680) or (SEEN559_RS40985 or WP_001069113.1)
Subsystem: Carbon fixation pathways in prokaryotes

1. 8-[(1R,2R)-3-oxo-2-{(Z)-pent-2-enyl}cyclopentyl]octanoate:NADP+ 4-oxidoreductase
   8-[(1R,2R)-3-Oxo-2-{(Z)-pent-2-enyl}cyclopentyl]octanoate + NADP+ <-> 9(S),13(S)-12-Oxo-PDA + H+ + NADPH  (cytosol)
   Genes: WP_000814345.1
Subsystem: alpha-Linolenic acid metabolism

1. 2-Aminobut-2-enoate aminohydrolase (spontaneous)
   2-Aminobut-2-enoate + H2O <-> 2-Oxobutanoate + Ammonium  (cytosol)
   Genes: SEEN559_RS27370
Subsystem: Glycine, serine and threonine metabolism

1. 2 aminoethylphosphonate pyruvate transaminase, EC 2.6.1.37
   (2-Aminoethyl)phosphonate + Pyruvate -> L-alanine + Phosphonoacetaldehyde  (cytosol)
   Genes: SEEN559_RS34735
Subsystem: Phosphonate and phosphinate metabolism

1. biuret amidohydrolase
   Biuret + H2O <-> Allophanate + Ammonium  (cytosol)
   Genes: WP_000114987.1 or SEEN559_RS32185
2. Biuret amidohydrolase
   Biuret + H2O + H+ <-> CO2 + Ammonium + Urea  (cytosol)
   Genes: SEEN559_RS32185 or WP_000114987.1
Subsystem: Atrazine degradation

1. Benzamide diffusion extracellular to periplasm
   Benzamide [extracellular space] <-> Benzamide [periplasm]
Subsystem: Transport, extracellular

1. 1,2-dihydrodihydroxybenzoate dehydrogenase, EC 1.3.1.25
   cis-1,2-dihydroxycyclohexa-3,5-diene-1-carboxylate + NAD+ -> Catechol + CO2 + H+ + NADH  (cytosol)
   Genes: WP_001112175.1
2. 4-Carboxy-2-hydroxymuconate semialdehyde Hydrolase
   4-Carboxy-2-hydroxymuconate semialdehyde + H2O <-> 4-Carboxy-2-oxo-4-pentenoate + Formate + H+  (cytosol)
   Genes: SEEN559_RS29420
Subsystem: Benzoate degradation

1. (3S)-citryl-CoA oxaloacetate-lyase (acetyl-CoA-forming)
   (3S)-Citryl-CoA <-> Acetyl-CoA + H+ + Oxaloacetate  (cytosol)
   Genes: SEEN559_RS43380 or WP_000478653.1
Subsystem: C5-branched dibasic acid metabolism

1. Cytochrome c peroxidase, EC 1.11.1.5
   2 Ferrocytochrome C + Hydrogen peroxide + 2 H+ -> 2 Ferricytochrome c + 2 H2O  (cytosol)
   Genes: WP_000724476.1
2. Inorganic Diphosphatase, EC 3.6.1.1
   H2O + Diphosphate -> H+ + 2 phosphate  (cytosol)
   Genes: (SEEN559_RS37600 or WP_000055079.1) or WP_001231950.1
Subsystem: Oxidative phosphorylation

1. isochorismatase, EC 3.3.2.1
   H2O + Isochorismate -> 2,3-Dihydro-2,3-dihydroxybenzoate + Pyruvate  (cytosol)
   Genes: SEEN559_RS33975 or WP_001007166.1
2. 2,3-dihydro-2,3-dihydroxybenzoate dehydrogenase, EC 1.3.1.28
   2,3-Dihydro-2,3-dihydroxybenzoate + NAD+ <-> 2,3-Dihydroxybenzoate + H+ + NADH  (cytosol)
   Genes: SEEN559_RS33970
Subsystem: Biosynthesis of siderophore group nonribosomal peptides

1. 2,6-dihydroxypseudooxynicotine hydrolase
   2,6-Dihydroxypseudooxynicotine + H2O <-> 2,6-Dihydroxypyridine + 4-Methylaminobutyrate + H+  (cytosol)
   Genes: SEEN559_RS29420
2. 2,3-Dimethylmalate pyruvate-lyase
   2,3-Dimethylmalate <-> Propionate + Pyruvate  (cytosol)
   Genes: WP_000640013.1
Subsystem: Nicotine degradation

1. glutamyl-tRNA reductase, EC 1.2.1.70
   L-Glutamyl-tRNA(Glu) + H+ + NADPH -> L-Glutamate 1-semialdehyde + NADP+ + tRNA (Glu)  (cytosol)
   Genes: WP_000173208.1 or SEEN559_RS40425
2. Glutamyl-tRNA synthetase, EC 6.1.1.17
   ATP + L-glutamate + tRNA (Glu) -> AMP + L-Glutamyl-tRNA(Glu) + Diphosphate  (cytosol)
   Genes: SEEN559_RS39540
Subsystem: tRNA Charging

1. Hg:NADP+ oxidoreductase
   Mercury + NADP+ <-> H+ + Hg2+ + NADPH  (cytosol)
   Genes: SEEN559_RS29545
Subsystem: Inorganic ion metabolism

1. 2-Hydroxy-6-oxo-7-methylocta-2,4-dienoate acylhydrolase
   2-Hydroxy-6-oxo-7-methylocta-2,4-dienoate + H2O <-> H+ + Isobutyrate, 2-Methylpropanoate + 2-Oxopent-4-enoate  (cytosol)
   Genes: SEEN559_RS29420
2. 2-hydroxymuconic semi-aldehyde (m-xylene)
   Acetate + H+ + 2-Oxopent-4-enoate <-> 2-Hydroxy-6-oxo-hept-2,4-dienoate + H2O  (cytosol)
   Genes: SEEN559_RS29420
Subsystem: Xylene degradation

1. Glutathione Peroxidase, EC 1.11.1.9
   5(S)-HPETE(1-) + 2 Reduced glutathione -> 5(S)-HETE + Oxidized glutathione + H2O  (cytosol)
   Genes: SEEN559_RS41830 or WP_001181565.1
Subsystem: Arachidonic acid metabolism

1. [Protein]-L-serine epimerase
   Protein serine <-> [Protein]-D-serine  (cytosol)
   Genes: WP_000201804.1 or SEEN559_RS24070
2. ATP:protein-L-histidine N(pi)-phosphotransferase
   ATP + Protein histidine -> ADP + H+ + Protein N-pros-phosphohistidine  (cytosol)
   Genes: WP_000095689.1 or WP_000120657.1 or SEEN559_RS39935 or SEEN559_RS29150
Subsystem: Histone phosphorylation

1. cis-2-Methyl-5-isopropylhexa-2,5-dienal dehydrogenase
   cis-2-Methyl-5-isopropylhexa-2,5-dienal + H2O + NAD+ <-> cis-2-Methyl-5-isopropylhexa-2,5-dienoic acid + 2 H+ + NADH  (cytosol)
   Genes: WP_001289138.1 or WP_000799940.1 or SEEN559_RS32830
2. trans-2-Methyl-5-isopropylhexa-2,5-dienal dehydrogenase
   H2O + NAD+ + trans-2-Methyl-5-isopropylhexa-2,5-dienal <-> 2 H+ + NADH + trans-2-Methyl-5-isopropylhexa-2,5-dienoic acid  (cytosol)
   Genes: SEEN559_RS32830 or WP_000799940.1 or WP_001289138.1
Subsystem: Limonene and pinene degradation

1. N-Methylputrescine:Oxygen Oxidoreductase (Deaminating), EC 1.4.3.6
   N-methylputrescinium(2+) + O2 -> 1-methylpyrrolinium + Hydrogen peroxide + Ammonium  (cytosol)
   Genes: WP_001094307.1
Subsystem: Alkaloid synthesis

1. Spore photoproduct lyase (EC 4.1.99.-)
   2-Methylnaphthalene + Fumarate -> Naphthyl-2-methyl-succinic acid  (cytosol)
   Genes: WP_001076978.1
2. Acetyl-CoA:acetoacetyl-CoA transferase, alpha subunit (EC 2.8.3.8), EC 2.8.3.-
   Naphthyl-2-methyl-succinic acid + Succinyl-CoA <-> Naphthyl-2-methyl-succinyl-CoA + Succinate  (cytosol)
   Genes: SEEN559_RS41750 and SEEN559_RS41750
Subsystem: Naphthalene degradation

1. Ornithine racemase
   Ornithine <-> D-ornithinium(1+)  (cytosol)
   Genes: SEEN559_RS39490 or SEEN559_RS39680
Subsystem: D-Arginine and D-ornithine metabolism

1. Oxalate:CoA ligase (AMP-forming), EC 6.2.1.8
   ATP + CoA + H+ + oxalate(2-) <-> AMP + oxalyl-CoA + Diphosphate  (cytosol)
   Genes: WP_000153649.1 or SEEN559_RS29450
Subsystem: Oxalate metabolism

1. (Z)-phenylacetaldehyde-oxime hydro-lyase
   (Z)-Phenylacetaldehyde oxime <-> Benzyl cyanide + H2O  (cytosol)
   Genes: SEEN559_RS38400 or WP_000197898.1 or SEEN559_RS40555
Subsystem: Cyanoamino acid metabolism

1. phosphonoacetaldehyde hydrolase, EC 3.11.1.1
   H2O + Phosphonoacetaldehyde -> Acetaldehyde + phosphate  (cytosol)
   Genes: SEEN559_RS34730 or WP_001532879.1
Subsystem: Aminophosphonate metabolism

1. (R)-Pantetheine Amidohydrolase, EC 3.5.1.92
   H2O + pantetheine -> cysteaminium + (R)-Pantothenate  (cytosol)
   Genes: WP_000368462.1 or SEEN559_RS41985
2. ATP:Pantothenate 4-Phosphotransferase, EC 2.7.1.33
   N-[(R)-pantothenoyl]-L-cysteinate + ATP <-> N-((R)-4-Phosphopantothenoyl)-L-cysteine + ADP + H+  (cytosol)
   Genes: SEEN559_RS42515
Subsystem: CoA catabolism

1. RE1944, EC 2.3.1.65
   ATP + Lipoate <-> lipoyl-AMP(1-) + Diphosphate  (cytosol)
   Genes: SEEN559_RS36855 or SEEN559_RS36860
Subsystem: Lipoate metabolism

1. RE3270C
   H2O + 1-phosphatidyl-1D-myo-inositol 3-phosphate(3-) <-> 1-phosphatidyl-1D-myo-inositol(1-) + phosphate  (cytosol)
   Genes: WP_000106856.1
Subsystem: Phosphatidylinositol phosphate metabolism

1. Sedoheptulose 1,7-bisphosphate 1-phosphohydrolase
   H2O + Sedoheptulose 1,7-bisphosphate -> phosphate + Sedoheptulose 7-phosphate  (cytosol)
   Genes: SEEN559_RS29650
Subsystem: Carbon fixation in photosynthetic organisms

1. S-Adenosyl-L-methionine:unsaturated-phospholipid methyltransferase
   S-Adenosyl-L-methionine + Phospholipid olefinic fatty acid <-> S-Adenosyl-L-homocysteine + H+ + Phospholipid methylene fatty acid  (cytosol)
   Genes: SEEN559_RS39430
Subsystem: Isoquinoline alkaloid biosynthesis

1. Alcohol Dehydrogenase Bile Acid Biosynthesis
   NAD+ + 5beta-cholestane-3alpha,7alpha,26-triol <-> H+ + NADH + 3alpha,7alpha-dihydroxy-5beta-cholestan-26-al  (cytosol)
   Genes: WP_000864928.1 or SEEN559_RS26675 or SEEN559_RS45340 or WP_000152557.1 or SEEN559_RS37350 or SEEN559_RS31300
Subsystem: Bile acid synthesis